One subsystem of AGORA2 Staphylococcus sciuri subsp sciuri DSM 20345, a genome-scale metabolic model of Staphylococcus sciuri subsp sciuri DSM 20345, version 2.01: 23 reactions and 24 genes.

- L-aspartate + ATP → 4-Phospho-L-aspartate + ADP in the cytosol. aspartate kinase, irreversible, encoded by Staphylococcus_sciuri_subsp_sciuri_DSM_20345__.RAST.CDS.1656 or Staphylococcus_sciuri_subsp_sciuri_DSM_20345__.RAST.CDS.2163.
- L-Aspartate 4-semialdehyde + NADP+ + phosphate ⇌ 4-Phospho-L-aspartate + H+ + NADPH in the cytosol. aspartate-semialdehyde dehydrogenase (EC 1.2.1.11), encoded by Staphylococcus_sciuri_subsp_sciuri_DSM_20345__.RAST.CDS.2162.
- Choline + NAD+ → betaine aldehyde + H+ + NADH in the cytosol. choline dehydrogenase (EC 1.1.1.-, 1.1.1.1), encoded by Staphylococcus_sciuri_subsp_sciuri_DSM_20345__.RAST.CDS.2527.
- betaine aldehyde + H2O + NAD+ → glycine betaine + 2 H+ + NADH in the cytosol. betaine-aldehyde dehydrogenase (EC 1.2.1.8), encoded by Staphylococcus_sciuri_subsp_sciuri_DSM_20345__.RAST.CDS.2526.
- betaine aldehyde + H2O + NADP+ → glycine betaine + 2 H+ + NADPH in the cytosol. betaine-aldehyde dehydrogenase (EC 1.2.1.8), encoded by Staphylococcus_sciuri_subsp_sciuri_DSM_20345__.RAST.CDS.2526.
- L-homoserine + NAD+ ⇌ L-Aspartate 4-semialdehyde + H+ + NADH in the cytosol. homoserine dehydrogenase (NADH) (EC 1.1.1.3), encoded by Staphylococcus_sciuri_subsp_sciuri_DSM_20345__.RAST.CDS.1657.
- L-homoserine + NADP+ ⇌ L-Aspartate 4-semialdehyde + H+ + NADPH in the cytosol. homoserine dehydrogenase (NADPH) (EC 1.1.1.3), encoded by Staphylococcus_sciuri_subsp_sciuri_DSM_20345__.RAST.CDS.1657.
- ATP + L-homoserine → ADP + H+ + O-phosphonato-L-homoserine(2-) in the cytosol. homoserine kinase (EC 2.7.1.39), encoded by Staphylococcus_sciuri_subsp_sciuri_DSM_20345__.RAST.CDS.1659.
- H2O + O-phosphonato-L-homoserine(2-) → phosphate + L-threonine in the cytosol. Threonine Synthase (EC 4.2.3.1), encoded by Staphylococcus_sciuri_subsp_sciuri_DSM_20345__.RAST.CDS.1658.
- NAD+ + L-threonine → L-2-amino-3-oxobutanoic acid + H+ + NADH in the cytosol. L-threonine dehydrogenase (EC 1.1.1.103), encoded by Staphylococcus_sciuri_subsp_sciuri_DSM_20345__.RAST.CDS.821.
- L-threonine → 2-Oxobutanoate + Ammonium in the cytosol. L-Threonine Deaminase (EC 4.3.1.19), encoded by Staphylococcus_sciuri_subsp_sciuri_DSM_20345__.RAST.CDS.2566.
- 3-Phospho-D-glycerate + NAD+ ⇌ 3-phosphonatooxypyruvate(3-) + H+ + NADH in the cytosol. 3-Phospho-D-glycerateNAD+ 2-oxidoreductase (EC 1.1.1.95), encoded by Staphylococcus_sciuri_subsp_sciuri_DSM_20345__.RAST.CDS.2536 or Staphylococcus_sciuri_subsp_sciuri_DSM_20345__.RAST.CDS.94.
- 3-phosphonatooxypyruvate(3-) + L-glutamate → 2-Oxoglutarate + O-Phospho-L-serine in the cytosol. Phosphoserine Transaminase (EC 2.6.1.52), encoded by Staphylococcus_sciuri_subsp_sciuri_DSM_20345__.RAST.CDS.95.
- H2O + O-Phospho-L-serine → phosphate + L-serine in the cytosol. Phosphoserine Phosphatase (L-Serine) (EC 3.1.3.3), encoded by Staphylococcus_sciuri_subsp_sciuri_DSM_20345__.RAST.CDS.92.
- L-serine + 5,6,7,8-Tetrahydrofolate → Glycine + H2O + 5,10-Methylenetetrahydrofolate in the cytosol. glycine hydroxymethyltransferase, encoded by Staphylococcus_sciuri_subsp_sciuri_DSM_20345__.RAST.CDS.512.
- Glycine + H+ + Lipoylprotein → S-Aminomethyldihydrolipoylprotein + CO2 in the cytosol. glycine-cleavage complex (EC 1.4.4.2), encoded by Staphylococcus_sciuri_subsp_sciuri_DSM_20345__.RAST.CDS.292 or Staphylococcus_sciuri_subsp_sciuri_DSM_20345__.RAST.CDS.291.
- S-Aminomethyldihydrolipoylprotein + 5,6,7,8-Tetrahydrofolate → Dihydrolipolprotein + 5,10-Methylenetetrahydrofolate + Ammonium in the cytosol. glycine cleavage complex (EC 2.1.2.10), encoded by Staphylococcus_sciuri_subsp_sciuri_DSM_20345__.RAST.CDS.2108 and Staphylococcus_sciuri_subsp_sciuri_DSM_20345__.RAST.CDS.290.
- Dihydrolipolprotein + NAD+ → H+ + Lipoylprotein + NADH in the cytosol. glycine-cleavage complex (EC 1.8.1.4), encoded by (Staphylococcus_sciuri_subsp_sciuri_DSM_20345__.RAST.CDS.2108 and unknown gene) or (Staphylococcus_sciuri_subsp_sciuri_DSM_20345__.RAST.CDS.291 and Staphylococcus_sciuri_subsp_sciuri_DSM_20345__.RAST.CDS.2108 and Staphylococcus_sciuri_subsp_sciuri_DSM_20345__.RAST.CDS.292).
- Acetyl-CoA + Glycine → L-2-amino-3-oxobutanoic acid + CoA in the cytosol. glycine C-acetyltransferase irreversible, encoded by Staphylococcus_sciuri_subsp_sciuri_DSM_20345__.RAST.CDS.820.
- Pyruvate + L-serine ⇌ L-alanine + 3-hydroxypyruvate in the cytosol. serine-pyruvate aminotransferase (EC 2.6.1.51), encoded by Staphylococcus_sciuri_subsp_sciuri_DSM_20345__.RAST.CDS.2395 and Staphylococcus_sciuri_subsp_sciuri_DSM_20345__.RAST.CDS.2395.
- H+ + 3-hydroxypyruvate + NADH ⇌ D-glycerate + NAD+ in the cytosol. glycerate dehydrogenase (EC 1.1.1.29), encoded by Staphylococcus_sciuri_subsp_sciuri_DSM_20345__.RAST.CDS.2072 or Staphylococcus_sciuri_subsp_sciuri_DSM_20345__.RAST.CDS.963.
- H+ + 3-hydroxypyruvate + NADPH ⇌ D-glycerate + NADP+ in the cytosol. Glycerate dehydrogenase (NADP) (EC 1.1.1.79, 1.1.1.81), encoded by Staphylococcus_sciuri_subsp_sciuri_DSM_20345__.RAST.CDS.963 or Staphylococcus_sciuri_subsp_sciuri_DSM_20345__.RAST.CDS.2072.
- D-serine → Ammonium + Pyruvate in the cytosol. d_Serine deaminase (EC 4.3.1.18), encoded by Staphylococcus_sciuri_subsp_sciuri_DSM_20345__.RAST.CDS.707.

Genes: Staphylococcus_sciuri_subsp_sciuri_DSM_20345__.RAST.CDS.2162, Staphylococcus_sciuri_subsp_sciuri_DSM_20345__.RAST.CDS.1656, Staphylococcus_sciuri_subsp_sciuri_DSM_20345__.RAST.CDS.2163, Staphylococcus_sciuri_subsp_sciuri_DSM_20345__.RAST.CDS.2526, Staphylococcus_sciuri_subsp_sciuri_DSM_20345__.RAST.CDS.2527, Staphylococcus_sciuri_subsp_sciuri_DSM_20345__.RAST.CDS.292, Staphylococcus_sciuri_subsp_sciuri_DSM_20345__.RAST.CDS.291, Staphylococcus_sciuri_subsp_sciuri_DSM_20345__.RAST.CDS.2108, Staphylococcus_sciuri_subsp_sciuri_DSM_20345__.RAST.CDS.290, Staphylococcus_sciuri_subsp_sciuri_DSM_20345__.RAST.CDS.512, Staphylococcus_sciuri_subsp_sciuri_DSM_20345__.RAST.CDS.820, Staphylococcus_sciuri_subsp_sciuri_DSM_20345__.RAST.CDS.2072, Staphylococcus_sciuri_subsp_sciuri_DSM_20345__.RAST.CDS.963, Staphylococcus_sciuri_subsp_sciuri_DSM_20345__.RAST.CDS.1657, Staphylococcus_sciuri_subsp_sciuri_DSM_20345__.RAST.CDS.1659, Staphylococcus_sciuri_subsp_sciuri_DSM_20345__.RAST.CDS.2536, Staphylococcus_sciuri_subsp_sciuri_DSM_20345__.RAST.CDS.94, Staphylococcus_sciuri_subsp_sciuri_DSM_20345__.RAST.CDS.95, Staphylococcus_sciuri_subsp_sciuri_DSM_20345__.RAST.CDS.92, Staphylococcus_sciuri_subsp_sciuri_DSM_20345__.RAST.CDS.707, Staphylococcus_sciuri_subsp_sciuri_DSM_20345__.RAST.CDS.2395, Staphylococcus_sciuri_subsp_sciuri_DSM_20345__.RAST.CDS.821, Staphylococcus_sciuri_subsp_sciuri_DSM_20345__.RAST.CDS.2566, Staphylococcus_sciuri_subsp_sciuri_DSM_20345__.RAST.CDS.1658

Subsystem: Glycine, serine, alanine, and threonine metabolism